A KEGG organism pathway
Organism: Methylomonas sp. DH-1 (Prokaryotes > Bacteria > other Gammaproteobacteria > Methylomonas)
The steps and any description are KEGG's general ones. This genome's genes are matched to them by orthology.
Only part of this genome's gene assignments is listed here.

Reaction sequence 1 (genes listed for only part of it)
(1) Oxaloacetate + Acetyl-CoA => Citrate. Citrate + CoA <=> Acetyl-CoA + H2O + Oxaloacetate (R00351, EC 2.3.3.1). Catalysed by citrate synthase: gltA (AYM39_09355), gltA (AYM39_19030).
(2) Citrate => Isocitrate. Citrate <=> cis-Aconitate + H2O (R01325, EC 4.2.1.3). Catalysed by aconitate hydratase 2 / 2-methylisocitrate dehydratase: AYM39_11390. Then: Isocitrate <=> cis-Aconitate + H2O (R01900, EC 4.2.1.3). Catalysed by aconitate hydratase 2 / 2-methylisocitrate dehydratase: AYM39_11390. Alternatively: Citrate <=> Isocitrate (R01324, EC 4.2.1.3). Catalysed by aconitate hydratase 2 / 2-methylisocitrate dehydratase: AYM39_11390.
(3) Isocitrate => 2-Oxoglutarate. Reaction R01899 then R00268 or R00267 or R00709.

Reaction sequence 2 (genes listed for only part of it)
(1) L-Glutamate => N-Acetyl-L-glutamate. Acetyl-CoA + L-Glutamate <=> CoA + N-Acetyl-L-glutamate (R00259, EC 2.3.1.1). Catalysed by glutamate N-acetyltransferase / amino-acid N-acetyltransferase: argJ (AYM39_00745).
(2) N-Acetyl-L-glutamate => N-Acetyl-L-glutamate 5-phosphate. Reaction R02649.
(3) N-Acetyl-L-glutamate 5-phosphate => N-Acetyl-L-glutamate 5-semialdehyde. Reaction R03443.
(4) N-Acetyl-L-glutamate 5-semialdehyde => N-Acetylornithine. N-Acetylornithine + 2-Oxoglutarate <=> N-Acetyl-L-glutamate 5-semialdehyde + L-Glutamate (R02283, EC 2.6.1.11). Catalysed by acetylornithine/N-succinyldiaminopimelate aminotransferase: AYM39_13075.
(5) N-Acetylornithine => L-Ornithine. N-Acetylornithine + L-Glutamate <=> L-Ornithine + N-Acetyl-L-glutamate (R02282, EC 2.3.1.35). Catalysed by glutamate N-acetyltransferase / amino-acid N-acetyltransferase: argJ.

Reaction sequence 3 (genes listed for only part of it)
(1) Pyruvate => (R)-2-Methylmalate. Acetyl-CoA + Pyruvate + H2O <=> (R)-2-Methylmalate + CoA (R07399, EC 2.3.3.21). Catalysed by (R)-citramalate synthase: AYM39_07415.
(2) (R)-2-Methylmalate => 2-Methylmaleate. (R)-2-Methylmalate <=> 2-Methylmaleate + H2O (R03896, EC 4.2.1.35). Catalysed by 3-isopropylmalate/(R)-2-methylmalate dehydratase large subunit: AYM39_03515; 3-isopropylmalate/(R)-2-methylmalate dehydratase small subunit: AYM39_03510.
(3) 2-Methylmaleate => D-erythro-3-Methylmalate. 2-Methylmaleate + H2O <=> D-erythro-3-Methylmalate (R03898, EC 4.2.1.35). Catalysed by 3-isopropylmalate/(R)-2-methylmalate dehydratase large subunit: AYM39_03515; 3-isopropylmalate/(R)-2-methylmalate dehydratase small subunit: AYM39_03510.
(4) D-erythro-3-Methylmalate => 2-Oxobutanoate. Reaction R00994.

Reaction sequence 4 (genes listed for only part of it)
(1) 3-Methyl-2-oxobutanoic acid + Acetyl-CoA => alpha-Isopropylmalate. alpha-Isopropylmalate + CoA <=> Acetyl-CoA + 3-Methyl-2-oxobutanoic acid + H2O (R01213, EC 2.3.3.13). Catalysed by 2-isopropylmalate synthase: AYM39_05655, AYM39_20670.
(2) alpha-Isopropylmalate => (2R,3S)-3-Isopropylmalate. alpha-Isopropylmalate <=> 2-Isopropylmaleate + H2O (R03968, EC 4.2.1.33). Catalysed by 3-isopropylmalate/(R)-2-methylmalate dehydratase large subunit: AYM39_03515; 3-isopropylmalate/(R)-2-methylmalate dehydratase small subunit: AYM39_03510. Then: (2R,3S)-3-Isopropylmalate <=> 2-Isopropylmaleate + H2O (R04001, EC 4.2.1.33). Catalysed by 3-isopropylmalate/(R)-2-methylmalate dehydratase large subunit: AYM39_03515; 3-isopropylmalate/(R)-2-methylmalate dehydratase small subunit: AYM39_03510.
(3) (2R,3S)-3-Isopropylmalate => 4-Methyl-2-oxopentanoate. Reaction R04426 then R01652.

Reaction sequence 5 (genes listed for only part of it)
(1) Pyruvate + Thiamin diphosphate => 2-(alpha-Hydroxyethyl)thiamine diphosphate. Pyruvate + Thiamin diphosphate <=> 2-(alpha-Hydroxyethyl)thiamine diphosphate + CO2 (R00014, EC 1.2.4.1). Catalysed by pyruvate dehydrogenase E1 component: aceE (AYM39_19380).
(2) 2-(alpha-Hydroxyethyl)thiamine diphosphate + Enzyme N6-(lipoyl)lysine <=> [Dihydrolipoyllysine-residue acetyltransferase] S-acetyldihydrolipoyllysine + Thiamin diphosphate (R03270, EC 1.2.4.1). Catalysed by pyruvate dehydrogenase E1 component: aceE.
(3) [Dihydrolipoyllysine-residue acetyltransferase] S-acetyldihydrolipoyllysine => Acetyl-CoA + Enzyme N6-(dihydrolipoyl)lysine. Reaction R02569.
  Alternative to steps 1-3: Pyruvate => Acetyl-CoA. Pyruvate + CoA + NAD+ <=> Acetyl-CoA + CO2 + NADH + H+ (R00209, EC 1.2.1.104). Catalysed by pyruvate dehydrogenase E1 component: aceE. Alternatively: 2 Reduced ferredoxin + Acetyl-CoA + CO2 + 2 H+ <=> 2 Oxidized ferredoxin + Pyruvate + CoA (R01196, EC 1.2.7.1). Catalysed by pyruvate-ferredoxin/flavodoxin oxidoreductase: AYM39_15430. Alternatively: Pyruvate + CoA + Oxidized flavodoxin <=> Acetyl-CoA + CO2 + Reduced flavodoxin (R10866, EC 1.2.8.1). Catalysed by pyruvate-ferredoxin/flavodoxin oxidoreductase: AYM39_15430.
(4) Enzyme N6-(dihydrolipoyl)lysine => Enzyme N6-(lipoyl)lysine. Reaction R07618.

Further reactions
  (R)-2,3-Dihydroxy-3-methylbutanoate => 3-Methyl-2-oxobutanoic acid. (R)-2,3-Dihydroxy-3-methylbutanoate <=> 3-Methyl-2-oxobutanoic acid + H2O (R04441, EC 4.2.1.9). Catalysed by dihydroxy-acid dehydratase: AYM39_13090.
  (R)-2,3-Dihydroxy-3-methylpentanoate => (S)-3-Methyl-2-oxopentanoic acid. (R)-2,3-Dihydroxy-3-methylpentanoate <=> (S)-3-Methyl-2-oxopentanoic acid + H2O (R05070, EC 4.2.1.9). Catalysed by dihydroxy-acid dehydratase: AYM39_13090.
  L-Aspartate => 4-Phospho-L-aspartate. ATP + L-Aspartate <=> ADP + 4-Phospho-L-aspartate (R00480, EC 2.7.2.4). Catalysed by aspartate kinase: AYM39_07160.
  Links 2-Oxoglutarate + L-Phenylalanine and L-Glutamate + Phenylpyruvate. L-Phenylalanine + 2-Oxoglutarate <=> Phenylpyruvate + L-Glutamate (R00694, EC 2.6.1.1). Catalysed by aspartate aminotransferase: AYM39_10990.
  Links 2-Oxoglutarate + L-Tyrosine and L-Glutamate + 3-(4-Hydroxyphenyl)pyruvate. L-Tyrosine + 2-Oxoglutarate <=> 3-(4-Hydroxyphenyl)pyruvate + L-Glutamate (R00734, EC 2.6.1.1). Catalysed by aspartate aminotransferase: AYM39_10990.
  2-Oxoglutarate => Succinyl-CoA. 2-Oxoglutarate + CoA + NAD+ <=> Succinyl-CoA + CO2 + NADH + H+ (R08549, EC 1.2.1.105). Catalysed by 2-oxoglutarate dehydrogenase E1 component: sucA (AYM39_11985); 2-oxoglutarate dehydrogenase E2 component (dihydrolipoamide succinyltransferase): AYM39_11990.
  2-Oxoadipate => Glutaryl-CoA. 2-Oxoadipate + CoA + NAD+ <=> Glutaryl-CoA + CO2 + NADH + H+ (R01933, EC 1.2.1.-). Catalysed by 2-oxoglutarate dehydrogenase E2 component (dihydrolipoamide succinyltransferase): AYM39_11990.
  3-Methyl-2-oxobutanoic acid => 2-Methylpropanoyl-CoA. 3-Methyl-2-oxobutanoic acid + CoA + NAD+ <=> 2-Methylpropanoyl-CoA + CO2 + NADH + H+ (R01210, EC 1.2.1.25). Catalysed by 2-oxoisovalerate dehydrogenase E1 component: AYM39_18915.
  (S)-3-Methyl-2-oxopentanoic acid => (S)-2-Methylbutanoyl-CoA. (S)-3-Methyl-2-oxopentanoic acid + CoA + NAD+ <=> (S)-2-Methylbutanoyl-CoA + CO2 + NADH + H+ (R03171, EC 1.2.1.25). Catalysed by 2-oxoisovalerate dehydrogenase E1 component: AYM39_18915.
  Oxaloacetate <=> L-Aspartate. L-Aspartate + 2-Oxoglutarate <=> Oxaloacetate + L-Glutamate (R00355, EC 2.6.1.1). Catalysed by aspartate aminotransferase: AYM39_10990.
  alpha-Isopropylmalate => (2R,3S)-3-Isopropylmalate. (2R,3S)-3-Isopropylmalate <=> alpha-Isopropylmalate (R10170, EC 4.2.1.33). Catalysed by 3-isopropylmalate/(R)-2-methylmalate dehydratase large subunit: AYM39_03515; 3-isopropylmalate/(R)-2-methylmalate dehydratase small subunit: AYM39_03510.
  4-Methyl-2-oxopentanoate => 3-Methylbutanoyl-CoA. 4-Methyl-2-oxopentanoate + CoA + NAD+ <=> 3-Methylbutanoyl-CoA + CO2 + NADH + H+ (R01651, EC 1.2.1.25). Catalysed by 2-oxoisovalerate dehydrogenase E1 component: AYM39_18915.
  2-(2'-Methylthio)ethylmalic acid <=> 3-(2'-Methylthio)ethylmalic acid (R08620, EC 4.2.1.170). Catalysed by 3-isopropylmalate/(R)-2-methylmalate dehydratase large subunit: AYM39_03515.
  2-(3'-Methylthio)propylmalic acid <=> 3-(3'-Methylthio)propylmalic acid (R08624, EC 4.2.1.170). Catalysed by 3-isopropylmalate/(R)-2-methylmalate dehydratase large subunit: AYM39_03515.
  2-(4'-Methylthio)butylmalic acid <=> 3-(4'-Methylthio)butylmalic acid (R08628, EC 4.2.1.170). Catalysed by 3-isopropylmalate/(R)-2-methylmalate dehydratase large subunit: AYM39_03515.
  2-(5'-Methylthio)pentylmalic acid <=> 3-(5'-Methylthio)pentylmalic acid (R08634, EC 4.2.1.170). Catalysed by 3-isopropylmalate/(R)-2-methylmalate dehydratase large subunit: AYM39_03515.
  2-(6'-Methylthio)hexylmalic acid <=> 3-(6'-Methylthio)hexylmalic acid (R08641, EC 4.2.1.170). Catalysed by 3-isopropylmalate/(R)-2-methylmalate dehydratase large subunit: AYM39_03515.
  2-(7'-Methylthio)heptylmalic acid <=> 3-(7'-Methylthio)heptylmalic acid (R08645, EC 4.2.1.170). Catalysed by 3-isopropylmalate/(R)-2-methylmalate dehydratase large subunit: AYM39_03515.

Name of this pathway: 2-Oxocarboxylic acid metabolism - Methylomonas sp. DH-1
KEGG pathway mdh01210
Class: Pathway map

Modules complete in this genome
  Valine/isoleucine biosynthesis, pyruvate => valine / 2-oxobutanoate => isoleucine (M00019)
  Ornithine biosynthesis, glutamate => ornithine (M00028)
  Citrate cycle, first carbon oxidation, oxaloacetate => 2-oxoglutarate (M00010)
  Citrate cycle, second carbon oxidation, 2-oxoglutarate => oxaloacetate (M00011)
  Isoleucine biosynthesis, pyruvate => 2-oxobutanoate (M00535)
  Leucine biosynthesis, 2-oxoisovalerate => 2-oxoisocaproate (M00432)
  Pyruvate oxidation, pyruvate => acetyl-CoA (M00307)
